blankName (saracardoso/Metabolic_Models): Heme synthesis
Organism: Homo sapiens
4 reactions and 2 genes.

reaction | equation | compartment | EC | gene rule | PMID
Protoporphyrinogen Oxidase, Mitochondrial | 3 O2 + 2 protoporphyrinogen IX => 6 H2O + 2 protoporphyrin | mitochondria | 1.3.3.4 | PPOX | 8771201 Closed in the default model.
Ferrochelatase, Mitochondrial | Fe2+ + protoporphyrin => 2 H+ + heme | mitochondria | 4.99.1.1 | FECH | 7983009
Protoporphyrinogen Oxidase (Aerobic) | 1.5 O2 + protoporphyrinogen IX => 3 H2O + protoporphyrin | cytosol | - | - | 21749716 Closed in the default model.
Ferrochelatase, Cytosol | Fe2+ + protoporphyrin => 2 H+ + heme | cytosol | - | - | 21749716 Closed in the default model.

Genes: FECH, PPOX